SNB_75_Zielinski_2017_core (PhysiCelldFBA/dfba_sbml_models): R Group Synthesis
Organism: Homo sapiens
5 reactions.
The model file names no subsystems; reactions are grouped by the subsystem or pathway that their identifiers have in BiGG, VMH, KEGG or MetaCyc, so a group may be only a fragment of its pathway.

1. R group coenzyme a ligase
   R total Coenzyme A + H2O <=> R total + Coenzyme A + H+  (cytosol)

2. R group coenzyme a ligase
   R total 2 coenzyme A + H2O <=> R total 2 position + Coenzyme A + H+  (cytosol)

3. R group to palmitate conversion
   R total Coenzyme A <=> Palmitoyl-CoA (n-C16:0CoA)  (cytosol)

4. R group artificial flux
   Palmitoyl-CoA (n-C16:0CoA) => R group 1 Coenzyme A homo sapiens  (cytosol)

5. R group to palmitate conversion
   R total 2 coenzyme A <=> Palmitoyl-CoA (n-C16:0CoA)  (cytosol)